oleate beta-oxidation (thioesterase-dependent, yeast) in an organism or community that the file does not name
Subsystem of VYCS01-draft (chinnyy/Gapseq_sponge_MAGs), a genome-scale metabolic model of an organism or community that the file does not name. It holds 5 reactions and 1 gene.

1. 3-cis-Dodecenoyl-CoA delta3-cis-delta2-trans-isomerase, EC 5.3.3.8
   (3Z)-Dodecenoyl-CoA <-> H+ + (2E)-Dodecenoyl-CoA  (cytosol)
   Genes: contig_1_990876_989896

2. cis,cis-3,6-Dodecadienoyl-CoA delta3-cis-delta2-trans-isomerase, EC 5.3.3.8
   cis,cis-3,6-Dodecadienoyl-CoA <-> trans,cis-Lauro-2,6-dienoyl-CoA  (cytosol)
   Genes: contig_1_990876_989896

3. hexadecenoyl-coa cis-trans isomerization, EC 5.3.3.8
   Hexadecenoyl-CoA -> H+ + (2E)-Hexadecenoyl-CoA  (cytosol)
   Genes: contig_1_990876_989896

4. Octadecenoyl-coa cis-trans isomerization, EC 5.3.3.8
   Octadecenoyl-CoA -> (2E)-Octadecenoyl-CoA  (cytosol)
   Genes: contig_1_990876_989896

5. tetradecenoyl-coa cis-trans isomerization, EC 5.3.3.8
   Tetradecenoyl-CoA -> H+ + (2E)-Tetradecenoyl-CoA  (cytosol)
   Genes: contig_1_990876_989896